P1_A9 (Mvgnu/glyclact): Starch and sucrose metabolism
Organism: an organism or community that the file does not name
4 reactions and 4 genes.
The model file names no subsystems; reactions are grouped by the subsystem or pathway that their identifiers have in BiGG, VMH, KEGG or MetaCyc, so a group may be only a fragment of its pathway.

1. 6PHBG_2
   Cellobiose 6 phosphate C12H21O14P + H2O -> D-Glucose 6-phosphate + D-Glucose + 2 H+  (cytosol)
   Genes: OCCDPDAO_04639

2. Maltose 6  phosphate glucosidase, EC 3.2.1.122
   H2O + Maltose 6'-phosphate <-> D-Glucose 6-phosphate + D-Glucose  (cytosol)

3. Alpha glucosidase, EC 3.2.1.20
   H2O + Maltose -> 2 D-Glucose  (cytosol)
   Genes: OCCDPDAO_00781 or OCCDPDAO_04444

4. MNXR86162
   Maltose + Phosphate -> H2O + Maltose 6'-phosphate  (cytosol)
   Genes: OCCDPDAO_03835